Cardiolipin Biosynthesis CL(14:0/16:0/16:0/18:3(9Z,12Z,15Z)) (SMP0082801, PW083819)

Organism: Caenorhabditis elegans
Category: Metabolite Pathway / Metabolic

Description:
Cardiolipin (CL) is an important component of the inner mitochondrial membrane where it constitutes about 20% of the total lipid composition. It is essential for the optimal function of numerous enzymes that are involved in mitochondrial energy metabolism (Wikipedia). Cardiolipin biosynthesis occurs mainly in the mitochondria, but there also exists an alternative synthesis route for CDP-diacylglycerol that takes place in the endoplasmic reticulum. This second route may supplement this pathway. All membrane-localized enzymes are coloured dark green in the image. First, dihydroxyacetone phosphate (or glycerone phosphate) from glycolysis is used by the cytosolic enzyme glycerol-3-phosphate dehydrogenase [NAD(+)] to synthesize sn-glycerol 3-phosphate. Second, the mitochondrial outer membrane enzyme glycerol-3-phosphate acyltransferase esterifies an acyl-group to the sn-1 position of sn-glycerol 3-phosphate to form 1-acyl-sn-glycerol 3-phosphate (lysophosphatidic acid or LPA). Third, the enzyme 1-acyl-sn-glycerol-3-phosphate acyltransferase converts LPA into phosphatidic acid (PA or 1,2-diacyl-sn-glycerol 3-phosphate) by esterifying an acyl-group to the sn-2 position of the glycerol backbone. PA is then transferred to the inner mitochondrial membrane to continue cardiolipin synthesis. Fourth, magnesium-dependent phosphatidate cytidylyltransferase catalyzes the conversion of PA into CDP-diacylglycerol. Fifth, CDP-diacylglycerol--glycerol-3-phosphate 3-phosphatidyltransferase synthesizes phosphatidylglycerophosphate (PGP). Sixth, phosphatidylglycerophosphatase and protein-tyrosine phosphatase dephosphorylates PGP to form phosphatidylglycerol (PG). Last, cardiolipin synthase catalyzes the synthesis of cardiolipin by transferring a phosphatidyl group from a second CDP-diacylglycerol to PG.

Steps:
1. NADH + Dihydroxyacetone phosphate + Hydrogen Ion => NAD + Glycerol 3-phosphate; catalyst: Glycerol-3-phosphate dehydrogenase [NAD(+)], cytoplasmic (gpdh-2)
2. Tetradecanoyl-CoA + Glycerol 3-phosphate => Coenzyme A + LPA(14:0/0:0); catalyst: Probable glycerol-3-phosphate acyltransferase, mitochondrial (acl-6)
3. Palmityl-CoA + LPA(14:0/0:0) => Coenzyme A + PA(14:0/16:0); catalyst: Putative 1-acyl-sn-glycerol-3-phosphate acyltransferase acl-1 (acl-1)
4. Transport: PA(14:0/16:0) [Mitochondrial Outer Membrane] => PA(14:0/16:0) [Mitochondrial Inner Membrane]
5. Cytidine triphosphate + PA(14:0/16:0) => CDP-DG(14:0/16:0) + Pyrophosphate; catalyst: Phosphatidate cytidylyltransferase (cdgs-1); EC 2.7.7.41
6. CDP-DG(14:0/16:0) + Glycerol 3-phosphate => PGP(14:0/16:0) + Cytidine monophosphate; catalyst: CDP-diacylglycerol--glycerol-3-phosphate 3-phosphatidyltransferase (pgs-1); EC 2.7.8.5
7. PGP(14:0/16:0) + Water => PG(14:0/16:0) + Phosphate; catalyst: Uncharacterized protein (F13D11.3)
8. CDP-DG(16:0/18:3(9Z,12Z,15Z)) + PG(14:0/16:0) => Cytidine monophosphate + CL(14:0/16:0/16:0/18:3(9Z,12Z,15Z)); catalyst: Probable cardiolipin synthase (CMP-forming) (crls-1)

Linked pathways:
Glycolysis via Dihydroxyacetone phosphate

Proteins:
Probable glycerol-3-phosphate dehydrogenase 2 (gpdh-2, P34517); Probable cardiolipin synthase (CMP-forming) (crls-1, O01916); Uncharacterized protein (F13D11.3, Q19388); CDP-diacylglycerol--glycerol-3-phosphate 3-phosphatidyltransferase (pgs-1, Q9BL79); Phosphatidate cytidylyltransferase (cdgs-1, P53439); Putative 1-acyl-sn-glycerol-3-phosphate acyltransferase acl-1 (acl-1, Q93841); Probable glycerol-3-phosphate acyltransferase, mitochondrial (acl-6, Q22949)

Metabolites:
CDP-DG(14:0/16:0); CDP-DG(16:0/18:3(9Z,12Z,15Z)); CL(14:0/16:0/16:0/18:3(9Z,12Z,15Z)); Coenzyme A; Cytidine monophosphate; Cytidine triphosphate; Dihydroxyacetone phosphate; Glycerol 3-phosphate; Hydrogen Ion; LPA(14:0/0:0); NAD; NADH; PA(14:0/16:0); PG(14:0/16:0); PGP(14:0/16:0); Palmityl-CoA; Phosphate; Pyrophosphate; Tetradecanoyl-CoA; Water

References:
PMID 22409430, PMID 28978773, PMID 26121959, PMID 7906398, PMID 9851916, PMID 24449268